Biosynthesis of amino acids - Campylobacter cuniculorum
KEGG pathway ccun01230
Organism: Campylobacter cuniculorum (Prokaryotes > Bacteria > Campylobacterota > Campylobacter)
Genes are placed on KEGG's reference pathway by orthology. The organism may not use every step.
Class: Pathway map

This map presents a modular architecture of the biosynthesis pathways of twenty amino acids, which may be viewed as consisting of the core part and its extensions. The core part is the KEGG module for conversion of three-carbon compounds from glyceraldehyde-3P to pyruvate, together with the pathways around serine and glycine. This KEGG module is the most conserved one in the KEGG MODULE database and is found in almost all the completely sequenced genomes. The extensions are the pathways containing the reaction modules RM001, RM033, RM032, and RM002 for biosynthesis of branched-chain amino acids (left) and basic amino acids (bottom), and the pathways for biosynthesis of histidine and aromatic amino acids (top right). It is interesting to note that the so-called essential amino acids that cannot be synthesized in human and other organisms generally appear in these extensions. Furthermore, the bottom extension of basic amino acids appears to be most divergent containing multiple pathways for lysine biosynthesis and multiple gene sets for arginine biosynthesis.

## Valine/isoleucine biosynthesis, pyruvate => valine / 2-oxobutanoate => isoleucine (module M00019, complete in this genome)
1) Pyruvate => (S)-2-Acetolactate. (S)-2-Acetolactate + CO2 <=> 2 Pyruvate (R00226, EC 2.2.1.6). Catalysed by acetolactate synthase I/II/III large subunit: ilvI (CCUN_1496); acetolactate synthase I/III small subunit: ilvH (CCUN_1495).
2) (S)-2-Acetolactate <=> 3-Hydroxy-3-methyl-2-oxobutanoic acid (R05071, EC 1.1.1.86). Catalysed by ketol-acid reductoisomerase: ilvC (CCUN_1481).
3) 3-Hydroxy-3-methyl-2-oxobutanoic acid => (R)-2,3-Dihydroxy-3-methylbutanoate. (R)-2,3-Dihydroxy-3-methylbutanoate + NADP+ <=> 3-Hydroxy-3-methyl-2-oxobutanoic acid + NADPH + H+ (R04440, EC 1.1.1.86). Catalysed by ketol-acid reductoisomerase: ilvC.
- Alternative to steps 2-3: (S)-2-Acetolactate => (R)-2,3-Dihydroxy-3-methylbutanoate. (R)-2,3-Dihydroxy-3-methylbutanoate + NADP+ <=> (S)-2-Acetolactate + NADPH + H+ (R04439, EC 1.1.1.86). Catalysed by ketol-acid reductoisomerase: ilvC.
4) (R)-2,3-Dihydroxy-3-methylbutanoate => 3-Methyl-2-oxobutanoic acid. (R)-2,3-Dihydroxy-3-methylbutanoate <=> 3-Methyl-2-oxobutanoic acid + H2O (R04441, EC 4.2.1.9). Catalysed by dihydroxy-acid dehydratase: ilvD (CCUN_0036).
5) 3-Methyl-2-oxobutanoic acid <=> L-Valine. L-Valine + 2-Oxoglutarate <=> 3-Methyl-2-oxobutanoic acid + L-Glutamate (R01214, EC 2.6.1.42). Catalysed by branched-chain amino acid aminotransferase: ilvE (CCUN_1705).
6) New starting compound: 2-Oxobutanoate => (S)-2-Aceto-2-hydroxybutanoate. Pyruvate + 2-Oxobutanoate <=> (S)-2-Aceto-2-hydroxybutanoate + CO2 (R08648, EC 2.2.1.6). Catalysed by acetolactate synthase I/II/III large subunit: ilvI; acetolactate synthase I/III small subunit: ilvH.
7) (S)-2-Aceto-2-hydroxybutanoate <=> (R)-3-Hydroxy-3-methyl-2-oxopentanoate (R05069, EC 1.1.1.86). Catalysed by ketol-acid reductoisomerase: ilvC.
8) (R)-3-Hydroxy-3-methyl-2-oxopentanoate => (R)-2,3-Dihydroxy-3-methylpentanoate. (R)-2,3-Dihydroxy-3-methylpentanoate + NADP+ <=> (R)-3-Hydroxy-3-methyl-2-oxopentanoate + NADPH + H+ (R05068, EC 1.1.1.86). Catalysed by ketol-acid reductoisomerase: ilvC.
9) (R)-2,3-Dihydroxy-3-methylpentanoate => (S)-3-Methyl-2-oxopentanoic acid. (R)-2,3-Dihydroxy-3-methylpentanoate <=> (S)-3-Methyl-2-oxopentanoic acid + H2O (R05070, EC 4.2.1.9). Catalysed by dihydroxy-acid dehydratase: ilvD.
10) (S)-3-Methyl-2-oxopentanoic acid <=> L-Isoleucine. L-Isoleucine + 2-Oxoglutarate <=> (S)-3-Methyl-2-oxopentanoic acid + L-Glutamate (R02199, EC 2.6.1.42). Catalysed by branched-chain amino acid aminotransferase: ilvE.

## Lysine biosynthesis, succinyl-DAP pathway, aspartate => lysine (module M00016, complete in this genome)
1) L-Aspartate => 4-Phospho-L-aspartate. ATP + L-Aspartate <=> ADP + 4-Phospho-L-aspartate (R00480, EC 2.7.2.4). Catalysed by aspartate kinase: lysC (CCUN_0878).
2) 4-Phospho-L-aspartate => L-Aspartate 4-semialdehyde. L-Aspartate 4-semialdehyde + Orthophosphate + NADP+ <=> 4-Phospho-L-aspartate + NADPH + H+ (R02291, EC 1.2.1.11). Catalysed by aspartate-semialdehyde dehydrogenase: asd (CCUN_1265).
3) L-Aspartate 4-semialdehyde => (2S,4S)-4-Hydroxy-2,3,4,5-tetrahydrodipicolinate. L-Aspartate 4-semialdehyde + Pyruvate <=> (2S,4S)-4-Hydroxy-2,3,4,5-tetrahydrodipicolinate + H2O (R10147, EC 4.3.3.7). Catalysed by 4-hydroxy-tetrahydrodipicolinate synthase: ctsP (CCUN_0064), dapA (CCUN_0803).
4) (2S,4S)-4-Hydroxy-2,3,4,5-tetrahydrodipicolinate => 2,3,4,5-Tetrahydrodipicolinate. 2,3,4,5-Tetrahydrodipicolinate + NAD+ + H2O <=> (2S,4S)-4-Hydroxy-2,3,4,5-tetrahydrodipicolinate + NADH + H+ (R04198, EC 1.17.1.8). Catalysed by 4-hydroxy-tetrahydrodipicolinate reductase: dapB (CCUN_0833). Alternatively: 2,3,4,5-Tetrahydrodipicolinate + NADP+ + H2O <=> (2S,4S)-4-Hydroxy-2,3,4,5-tetrahydrodipicolinate + NADPH + H+ (R04199, EC 1.17.1.8). Catalysed by 4-hydroxy-tetrahydrodipicolinate reductase: dapB.
5) 2,3,4,5-Tetrahydrodipicolinate => N-Succinyl-2-L-amino-6-oxoheptanedioate. Succinyl-CoA + 2,3,4,5-Tetrahydrodipicolinate + H2O <=> CoA + N-Succinyl-2-L-amino-6-oxoheptanedioate (R04365, EC 2.3.1.117). Catalysed by 2,3,4,5-tetrahydropyridine-2,6-dicarboxylate N-succinyltransferase: dapD (CCUN_1126).
6) N-Succinyl-2-L-amino-6-oxoheptanedioate => N-Succinyl-LL-2,6-diaminoheptanedioate. N-Succinyl-LL-2,6-diaminoheptanedioate + 2-Oxoglutarate <=> N-Succinyl-2-L-amino-6-oxoheptanedioate + L-Glutamate (R04475, EC 2.6.1.17). Catalysed by acetylornithine/N-succinyldiaminopimelate aminotransferase: argD (CCUN_1840).
7) N-Succinyl-LL-2,6-diaminoheptanedioate => LL-2,6-Diaminoheptanedioate. N-Succinyl-LL-2,6-diaminoheptanedioate + H2O <=> Succinate + LL-2,6-Diaminoheptanedioate (R02734, EC 3.5.1.18). Catalysed by succinyl-diaminopimelate desuccinylase: dapE (CCUN_1770).
8) LL-2,6-Diaminoheptanedioate <=> meso-2,6-Diaminoheptanedioate (R02735, EC 5.1.1.7). Catalysed by diaminopimelate epimerase: dapF (CCUN_0751).
9) meso-2,6-Diaminoheptanedioate => L-Lysine. meso-2,6-Diaminoheptanedioate <=> L-Lysine + CO2 (R00451, EC 4.1.1.20). Catalysed by diaminopimelate decarboxylase: lysA (CCUN_1803).

## Histidine biosynthesis, PRPP => histidine (module M00026, complete in this genome)
1) 5-Phospho-alpha-D-ribose 1-diphosphate => 1-(5-Phospho-D-ribosyl)-ATP. 1-(5-Phospho-D-ribosyl)-ATP + Diphosphate <=> ATP + 5-Phospho-alpha-D-ribose 1-diphosphate (R01071, EC 2.4.2.17). Catalysed by ATP phosphoribosyltransferase: hisG(L) (CCUN_0184).
2) 1-(5-Phospho-D-ribosyl)-ATP => Phosphoribosyl-AMP. 1-(5-Phospho-D-ribosyl)-ATP + H2O <=> Phosphoribosyl-AMP + Diphosphate (R04035, EC 3.6.1.31). Catalysed by phosphoribosyl-AMP cyclohydrolase / phosphoribosyl-ATP pyrophosphohydrolase: hisIE (CCUN_0169).
3) Phosphoribosyl-AMP => 5-(5-Phospho-D-ribosylaminoformimino)-1-(5-phosphoribosyl)-imidazole-4-carboxamide. Phosphoribosyl-AMP + H2O <=> 5-(5-Phospho-D-ribosylaminoformimino)-1-(5-phosphoribosyl)-imidazole-4-carboxamide (R04037, EC 3.5.4.19). Catalysed by phosphoribosyl-AMP cyclohydrolase / phosphoribosyl-ATP pyrophosphohydrolase: hisIE.
4) 5-(5-Phospho-D-ribosylaminoformimino)-1-(5-phosphoribosyl)-imidazole-4-carboxamide <=> N-(5'-Phospho-D-1'-ribulosylformimino)-5-amino-1-(5''-phospho-D-ribosyl)-4-imidazolecarboxamide (R04640, EC 5.3.1.16). Catalysed by phosphoribosylformimino-5-aminoimidazole carboxamide ribotide isomerase: hisA (CCUN_0175).
5) N-(5'-Phospho-D-1'-ribulosylformimino)-5-amino-1-(5''-phospho-D-ribosyl)-4-imidazolecarboxamide => D-erythro-1-(Imidazol-4-yl)glycerol 3-phosphate. N-(5'-Phospho-D-1'-ribulosylformimino)-5-amino-1-(5''-phospho-D-ribosyl)-4-imidazolecarboxamide + L-Glutamine <=> D-erythro-1-(Imidazol-4-yl)glycerol 3-phosphate + 1-(5'-Phosphoribosyl)-5-amino-4-imidazolecarboxamide + L-Glutamate (R04558, EC 4.3.2.10). Catalysed by imidazole glycerol-phosphate synthase subunit HisF: hisF (CCUN_0174); imidazole glycerol-phosphate synthase subunit HisH: hisH (CCUN_0176).
6) D-erythro-1-(Imidazol-4-yl)glycerol 3-phosphate => 3-(Imidazol-4-yl)-2-oxopropyl phosphate. D-erythro-1-(Imidazol-4-yl)glycerol 3-phosphate <=> 3-(Imidazol-4-yl)-2-oxopropyl phosphate + H2O (R03457, EC 4.2.1.19). Catalysed by imidazoleglycerol-phosphate dehydratase / histidinol-phosphatase: hisBJ (CCUN_0182).
7) 3-(Imidazol-4-yl)-2-oxopropyl phosphate => L-Histidinol phosphate. L-Histidinol phosphate + 2-Oxoglutarate <=> 3-(Imidazol-4-yl)-2-oxopropyl phosphate + L-Glutamate (R03243, EC 2.6.1.9). Catalysed by histidinol-phosphate aminotransferase: hisC (CCUN_1800).
8) L-Histidinol phosphate => L-Histidinol. L-Histidinol phosphate + H2O <=> L-Histidinol + Orthophosphate (R03013, EC 3.1.3.15). Catalysed by imidazoleglycerol-phosphate dehydratase / histidinol-phosphatase: hisBJ.
9) L-Histidinol => L-Histidinal. L-Histidinol + NAD+ <=> L-Histidinal + NADH + H+ (R03012, EC 1.1.1.23). Catalysed by histidinol dehydrogenase: hisD (CCUN_0183).
10) L-Histidinal => L-Histidine. L-Histidinal + H2O + NAD+ <=> L-Histidine + NADH + H+ (R01163, EC 1.1.1.23). Catalysed by histidinol dehydrogenase: hisD.

## Shikimate pathway, phosphoenolpyruvate + erythrose-4P => chorismate (module M00022, complete in this genome)
1) Phosphoenolpyruvate + D-Erythrose 4-phosphate => 2-Dehydro-3-deoxy-D-arabino-heptonate 7-phosphate. Phosphoenolpyruvate + D-Erythrose 4-phosphate + H2O <=> 2-Dehydro-3-deoxy-D-arabino-heptonate 7-phosphate + Orthophosphate (R01826, EC 2.5.1.54). Catalysed by 3-deoxy-7-phosphoheptulonate synthase: aroG (CCUN_0870).
2) 2-Dehydro-3-deoxy-D-arabino-heptonate 7-phosphate => 3-Dehydroquinate. 2-Dehydro-3-deoxy-D-arabino-heptonate 7-phosphate <=> 3-Dehydroquinate + Orthophosphate (R03083, EC 4.2.3.4). Catalysed by 3-dehydroquinate synthase: aroB (CCUN_0940).
3) 3-Dehydroquinate => 3-Dehydroshikimate. 3-Dehydroquinate <=> 3-Dehydroshikimate + H2O (R03084, EC 4.2.1.10). Catalysed by 3-dehydroquinate dehydratase II: aroD (CCUN_1655).
4) 3-Dehydroshikimate => Shikimate. Shikimate + NADP+ <=> 3-Dehydroshikimate + NADPH + H+ (R02413, EC 1.1.1.25). Catalysed by shikimate dehydrogenase: aroE (CCUN_0155).
5) Shikimate => Shikimate 3-phosphate. ATP + Shikimate <=> ADP + Shikimate 3-phosphate (R02412, EC 2.7.1.71). Catalysed by shikimate kinase: aroK (CCUN_0517).
6) Shikimate 3-phosphate => 5-O-(1-Carboxyvinyl)-3-phosphoshikimate. Phosphoenolpyruvate + Shikimate 3-phosphate <=> Orthophosphate + 5-O-(1-Carboxyvinyl)-3-phosphoshikimate (R03460, EC 2.5.1.19). Catalysed by 3-phosphoshikimate 1-carboxyvinyltransferase: aroA (CCUN_0917).
7) 5-O-(1-Carboxyvinyl)-3-phosphoshikimate => Chorismate. 5-O-(1-Carboxyvinyl)-3-phosphoshikimate <=> Chorismate + Orthophosphate (R01714, EC 4.2.3.5). Catalysed by chorismate synthase: aroC (CCUN_1397).

## Tryptophan biosynthesis, chorismate => tryptophan (module M00023, complete in this genome)
1) Chorismate => Anthranilate. Chorismate + Ammonia <=> Anthranilate + Pyruvate + H2O (R00985, EC 4.1.3.27). Catalysed by anthranilate synthase component I: trpE (CCUN_1635); anthranilate synthase/phosphoribosyltransferase: trpDG (CCUN_1634). Alternatively: Chorismate + L-Glutamine <=> Anthranilate + Pyruvate + L-Glutamate (R00986, EC 4.1.3.27). Catalysed by anthranilate synthase component I: trpE; anthranilate synthase/phosphoribosyltransferase: trpDG.
2) Anthranilate => N-(5-Phospho-D-ribosyl)anthranilate. N-(5-Phospho-D-ribosyl)anthranilate + Diphosphate <=> Anthranilate + 5-Phospho-alpha-D-ribose 1-diphosphate (R01073, EC 2.4.2.18). Catalysed by anthranilate synthase/phosphoribosyltransferase: trpDG.
3) N-(5-Phospho-D-ribosyl)anthranilate <=> 1-(2-Carboxyphenylamino)-1-deoxy-D-ribulose 5-phosphate (R03509, EC 5.3.1.24). Catalysed by phosphoribosylanthranilate isomerase: trpF (CCUN_1633).
4) 1-(2-Carboxyphenylamino)-1-deoxy-D-ribulose 5-phosphate => Indoleglycerol phosphate. 1-(2-Carboxyphenylamino)-1-deoxy-D-ribulose 5-phosphate <=> Indoleglycerol phosphate + CO2 + H2O (R03508, EC 4.1.1.48). Catalysed by indole-3-glycerol phosphate synthase: trpC (CCUN_0579).
5) Indoleglycerol phosphate => L-Tryptophan. L-Serine + Indoleglycerol phosphate <=> L-Tryptophan + D-Glyceraldehyde 3-phosphate + H2O (R02722, EC 4.2.1.20). Catalysed by tryptophan synthase alpha chain: trpA (CCUN_1631); tryptophan synthase beta chain: trpB (CCUN_1632).

## Glycolysis, core module involving three-carbon compounds (module M00002, complete in this genome)
1) Glycerone phosphate <=> D-Glyceraldehyde 3-phosphate. D-Glyceraldehyde 3-phosphate <=> Glycerone phosphate (R01015, EC 5.3.1.1). Catalysed by triosephosphate isomerase (TIM): tpiA (CCUN_0545).
2) D-Glyceraldehyde 3-phosphate <=> 3-Phospho-D-glyceroyl phosphate. D-Glyceraldehyde 3-phosphate + Orthophosphate + NAD+ <=> 3-Phospho-D-glyceroyl phosphate + NADH + H+ (R01061, EC 1.2.1.12). Catalysed by glyceraldehyde 3-phosphate dehydrogenase (phosphorylating): gapA (CCUN_0547).
3) 3-Phospho-D-glyceroyl phosphate <=> 3-Phospho-D-glycerate. ATP + 3-Phospho-D-glycerate <=> ADP + 3-Phospho-D-glyceroyl phosphate (R01512, EC 2.7.2.3). Catalysed by phosphoglycerate kinase: pgk (CCUN_0546).
4) 3-Phospho-D-glycerate <=> 2-Phospho-D-glycerate. 2-Phospho-D-glycerate <=> 3-Phospho-D-glycerate (R01518, EC 5.4.2.12). Catalysed by 2,3-bisphosphoglycerate-independent phosphoglycerate mutase: pgm (CCUN_1347).
5) 2-Phospho-D-glycerate <=> Phosphoenolpyruvate. 2-Phospho-D-glycerate <=> Phosphoenolpyruvate + H2O (R00658, EC 4.2.1.11). Catalysed by enolase 1/2/3: eno (CCUN_0235).
6) Phosphoenolpyruvate => Pyruvate. ATP + Pyruvate <=> ADP + Phosphoenolpyruvate (R00200, EC 2.7.1.40). Catalysed by pyruvate kinase: pykF (CCUN_0168).

## Threonine biosynthesis, aspartate => homoserine => threonine (module M00018, complete in this genome)
1) L-Aspartate => 4-Phospho-L-aspartate. Reaction R00480 (lysC), as in step 1 of module M00016.
2) 4-Phospho-L-aspartate => L-Aspartate 4-semialdehyde. Reaction R02291 (asd), as in step 2 of module M00016.
3) L-Aspartate 4-semialdehyde => L-Homoserine. L-Homoserine + NAD+ <=> L-Aspartate 4-semialdehyde + NADH + H+ (R01773, EC 1.1.1.3). Catalysed by homoserine dehydrogenase: hom (CCUN_0231). Alternatively: L-Homoserine + NADP+ <=> L-Aspartate 4-semialdehyde + NADPH + H+ (R01775, EC 1.1.1.3). Catalysed by homoserine dehydrogenase: hom.
4) L-Homoserine => O-Phospho-L-homoserine. ATP + L-Homoserine <=> ADP + O-Phospho-L-homoserine (R01771, EC 2.7.1.39). Catalysed by homoserine kinase: thrB (CCUN_1782).
5) O-Phospho-L-homoserine => L-Threonine. O-Phospho-L-homoserine + H2O <=> L-Threonine + Orthophosphate (R01466, EC 4.2.3.1). Catalysed by threonine synthase: thrC (CCUN_0811).

## Pentose phosphate pathway, non-oxidative phase, fructose-6P => ribose-5P (module M00007, complete in this genome)
1) D-Fructose 6-phosphate + D-Glyceraldehyde 3-phosphate <=> D-Erythrose 4-phosphate + D-Xylulose 5-phosphate (R01067, EC 2.2.1.1). Catalysed by transketolase: tkt (CCUN_1208).
2) D-Erythrose 4-phosphate + D-Fructose 6-phosphate <=> Sedoheptulose 7-phosphate + D-Glyceraldehyde 3-phosphate. Sedoheptulose 7-phosphate + D-Glyceraldehyde 3-phosphate <=> D-Erythrose 4-phosphate + D-Fructose 6-phosphate (R08575, EC 2.2.1.2). Catalysed by transaldolase: tal (CCUN_1807).
3) Sedoheptulose 7-phosphate + D-Glyceraldehyde 3-phosphate <=> D-Ribose 5-phosphate + D-Xylulose 5-phosphate (R01641, EC 2.2.1.1). Catalysed by transketolase: tkt.
4) D-Xylulose 5-phosphate <=> D-Ribulose 5-phosphate. D-Ribulose 5-phosphate <=> D-Xylulose 5-phosphate (R01529, EC 5.1.3.1). Catalysed by ribulose-phosphate 3-epimerase: rpe (CCUN_0396).
5) D-Ribulose 5-phosphate <=> D-Ribose 5-phosphate. D-Ribose 5-phosphate <=> D-Ribulose 5-phosphate (R01056, EC 5.3.1.6). Catalysed by ribose 5-phosphate isomerase B: rpiB (CCUN_0565).

## Serine biosynthesis, glycerate-3P => serine (module M00020, complete in this genome)
1) 3-Phospho-D-glycerate <=> 3-Phosphonooxypyruvate. 3-Phospho-D-glycerate + NAD+ <=> 3-Phosphonooxypyruvate + NADH + H+ (R01513, EC 1.1.1.95). Catalysed by D-3-phosphoglycerate dehydrogenase / 2-oxoglutarate reductase: serA (CCUN_0921).
2) 3-Phosphonooxypyruvate <=> O-Phospho-L-serine. O-Phospho-L-serine + 2-Oxoglutarate <=> 3-Phosphonooxypyruvate + L-Glutamate (R04173, EC 2.6.1.52). Catalysed by phosphoserine aminotransferase: serC (CCUN_1692).
3) O-Phospho-L-serine => L-Serine. O-Phospho-L-serine + H2O <=> L-Serine + Orthophosphate (R00582, EC 3.1.3.3). Catalysed by phosphoserine phosphatase: serB (CCUN_1808).

## Citrate cycle, first carbon oxidation, oxaloacetate => 2-oxoglutarate (module M00010, complete in this genome)
1) Oxaloacetate + Acetyl-CoA => Citrate. Citrate + CoA <=> Acetyl-CoA + H2O + Oxaloacetate (R00351, EC 2.3.3.1, 2.3.3.5). Catalysed by citrate synthase: gltA (CCUN_0366); 2-methylcitrate synthase: prpC (CCUN_1640).
2) Citrate => Isocitrate. Citrate <=> cis-Aconitate + H2O (R01325, EC 4.2.1.3). Catalysed by aconitate hydratase 2 / 2-methylisocitrate dehydratase: acnB (CCUN_0828). Then: Isocitrate <=> cis-Aconitate + H2O (R01900, EC 4.2.1.3). Catalysed by aconitate hydratase 2 / 2-methylisocitrate dehydratase: acnB. Alternatively: Citrate <=> Isocitrate (R01324, EC 4.2.1.3). Catalysed by aconitate hydratase 2 / 2-methylisocitrate dehydratase: acnB.
3) Isocitrate => 2-Oxoglutarate. Isocitrate + NADP+ <=> Oxalosuccinate + NADPH + H+ (R01899, EC 1.1.1.42). Catalysed by isocitrate dehydrogenase: icd (CCUN_1052). Then: Oxalosuccinate <=> 2-Oxoglutarate + CO2 (R00268, EC 1.1.1.42). Catalysed by isocitrate dehydrogenase: icd. Alternatively: Isocitrate + NADP+ <=> 2-Oxoglutarate + CO2 + NADPH + H+ (R00267, EC 1.1.1.42). Catalysed by isocitrate dehydrogenase: icd.

## Proline biosynthesis, glutamate => proline (module M00015, complete in this genome)
1) L-Glutamate => L-Glutamyl 5-phosphate. ATP + L-Glutamate <=> ADP + L-Glutamyl 5-phosphate (R00239, EC 2.7.2.11). Catalysed by glutamate 5-kinase: proB (CCUN_0602).
2) L-Glutamyl 5-phosphate => L-Glutamate 5-semialdehyde. L-Glutamate 5-semialdehyde + Orthophosphate + NADP+ <=> L-Glutamyl 5-phosphate + NADPH + H+ (R03313, EC 1.2.1.41). Catalysed by glutamate-5-semialdehyde dehydrogenase: proA (CCUN_1330).
3) L-Glutamate 5-semialdehyde => (S)-1-Pyrroline-5-carboxylate. L-Glutamate 5-semialdehyde <=> (S)-1-Pyrroline-5-carboxylate + H2O (R03314). Non-enzymatic.
4) (S)-1-Pyrroline-5-carboxylate => L-Proline. L-Proline + NADP+ <=> (S)-1-Pyrroline-5-carboxylate + NADPH + H+ (R01251, EC 1.5.1.2). Catalysed by pyrroline-5-carboxylate reductase: proC (CCUN_1676).

## Arginine biosynthesis, ornithine => arginine (module M00844, complete in this genome)
1) Carbamoyl phosphate + L-Ornithine => L-Citrulline. Carbamoyl phosphate + L-Ornithine <=> Orthophosphate + L-Citrulline (R01398, EC 2.1.3.3). Catalysed by ornithine carbamoyltransferase: argF (CCUN_0759).
2) L-Citrulline + L-Aspartate => N-(L-Arginino)succinate. ATP + L-Citrulline + L-Aspartate <=> AMP + Diphosphate + N-(L-Arginino)succinate (R01954, EC 6.3.4.5). Catalysed by argininosuccinate synthase: argG (CCUN_1193).
3) N-(L-Arginino)succinate => L-Arginine + Fumarate. N-(L-Arginino)succinate <=> Fumarate + L-Arginine (R01086, EC 4.3.2.1). Catalysed by argininosuccinate lyase: argH (CCUN_0913).

## Cysteine biosynthesis, serine => cysteine (module M00021, complete in this genome)
1) L-Serine => O-Acetyl-L-serine. L-Serine + Acetyl-CoA <=> O-Acetyl-L-serine + CoA (R00586, EC 2.3.1.30). Catalysed by serine O-acetyltransferase: cysE (CCUN_0905).
2) O-Acetyl-L-serine + Hydrogen sulfide => L-Cysteine. O-Acetyl-L-serine + Hydrogen sulfide <=> L-Cysteine + Acetate (R00897, EC 2.5.1.47). Catalysed by cysteine synthase: cysK (CCUN_1065), CCUN_1229.

## Methionine biosynthesis, aspartate => homoserine => methionine (module M00017, partly present)
1) L-Aspartate => 4-Phospho-L-aspartate. Reaction R00480 (lysC), as in step 1 of module M00016.
2) 4-Phospho-L-aspartate => L-Aspartate 4-semialdehyde. Reaction R02291 (asd), as in step 2 of module M00016.
3) L-Aspartate 4-semialdehyde => L-Homoserine. Reaction R01773 (hom), as in step 3 of module M00018. Alternatively: Reaction R01775 (hom), as in step 3 of module M00018.
4) L-Homoserine => O-Succinyl-L-homoserine. Succinyl-CoA + L-Homoserine <=> CoA + O-Succinyl-L-homoserine (R01777, EC 2.3.1.46). Catalysed by homoserine O-succinyltransferase/O-acetyltransferase: metA (CCUN_0041).
5) O-Succinyl-L-homoserine => L-Cystathionine. Reaction R03260. No gene is listed for this step.
6) From the product of step 3: L-Homoserine => O-Phospho-L-homoserine. Reaction R01771 (thrB), as in step 4 of module M00018.
7) O-Phospho-L-homoserine => L-Cystathionine. Reaction R13363. No gene is listed for this step.
8) L-Cystathionine => L-Homocysteine. L-Cystathionine + H2O <=> L-Homocysteine + Ammonia + Pyruvate (R01286, EC 4.4.1.13). Catalysed by cysteine-S-conjugate beta-lyase: metC (CCUN_1230).
9) L-Homocysteine => L-Methionine. 5-Methyltetrahydropteroyltri-L-glutamate + L-Homocysteine <=> Tetrahydropteroyltri-L-glutamate + L-Methionine (R04405, EC 2.1.1.14). Catalysed by 5-methyltetrahydropteroyltriglutamate--homocysteine methyltransferase: metE (CCUN_0302).

## Arginine biosynthesis, glutamate => acetylcitrulline => arginine (module M00845, partly present)
1) L-Glutamate => N-Acetyl-L-glutamate. Acetyl-CoA + L-Glutamate <=> CoA + N-Acetyl-L-glutamate (R00259, EC 2.3.1.1). Catalysed by N-acetylglutamate synthase: argO (CCUN_1843).
2) N-Acetyl-L-glutamate => N-Acetyl-L-glutamate 5-phosphate. ATP + N-Acetyl-L-glutamate <=> ADP + N-Acetyl-L-glutamate 5-phosphate (R02649, EC 2.7.2.8). Catalysed by acetylglutamate kinase: argB (CCUN_1841).
3) N-Acetyl-L-glutamate 5-phosphate => N-Acetyl-L-glutamate 5-semialdehyde. N-Acetyl-L-glutamate 5-semialdehyde + Orthophosphate + NADP+ <=> N-Acetyl-L-glutamate 5-phosphate + NADPH + H+ (R03443, EC 1.2.1.38). Catalysed by N-acetyl-gamma-glutamyl-phosphate reductase: argC (CCUN_1844).
4) N-Acetyl-L-glutamate 5-semialdehyde => N-Acetylornithine. N-Acetylornithine + 2-Oxoglutarate <=> N-Acetyl-L-glutamate 5-semialdehyde + L-Glutamate (R02283, EC 2.6.1.11). Catalysed by acetylornithine/N-succinyldiaminopimelate aminotransferase: argD.
5) N-Acetylornithine + Carbamoyl phosphate => N-Acetyl-L-citrulline. Reaction R07245. No gene is listed for this step.
6) N-Acetyl-L-citrulline => L-Citrulline. Reaction R09107. No gene is listed for this step.
7) L-Citrulline + L-Aspartate => N-(L-Arginino)succinate. Reaction R01954 (argG), as in step 2 of module M00844.
8) N-(L-Arginino)succinate => L-Arginine + Fumarate. Reaction R01086 (argH), as in step 3 of module M00844.

## Tyrosine biosynthesis, chorismate => HPP => tyrosine (module M00025, partly present)
1) Chorismate <=> Prephenate (R01715, EC 5.4.99.5). Catalysed by chorismate mutase / prephenate dehydratase: pheA (CCUN_1801).
2) Prephenate => 3-(4-Hydroxyphenyl)pyruvate. Prephenate + NAD+ <=> 3-(4-Hydroxyphenyl)pyruvate + CO2 + NADH + H+ (R01728, EC 1.3.1.12). Catalysed by prephenate dehydrogenase: tyrA (CCUN_1786).
3) 3-(4-Hydroxyphenyl)pyruvate => L-Tyrosine. L-Tyrosine + 2-Oxoglutarate <=> 3-(4-Hydroxyphenyl)pyruvate + L-Glutamate (R00734, EC 2.6.1.1, 2.6.1.9). Catalysed by aspartate aminotransferase: aspB (CCUN_0907); histidinol-phosphate aminotransferase: hisC.

## Isoleucine biosynthesis, pyruvate => 2-oxobutanoate (module M00535, partly present)
1) Pyruvate => (R)-2-Methylmalate. Reaction R07399. No gene is listed for this step.
2) (R)-2-Methylmalate => 2-Methylmaleate. (R)-2-Methylmalate <=> 2-Methylmaleate + H2O (R03896, EC 4.2.1.35). Catalysed by 3-isopropylmalate/(R)-2-methylmalate dehydratase large subunit: leuC (CCUN_0624); 3-isopropylmalate/(R)-2-methylmalate dehydratase small subunit: leuD (CCUN_0623).
3) 2-Methylmaleate => D-erythro-3-Methylmalate. 2-Methylmaleate + H2O <=> D-erythro-3-Methylmalate (R03898, EC 4.2.1.35). Catalysed by 3-isopropylmalate/(R)-2-methylmalate dehydratase large subunit: leuC; 3-isopropylmalate/(R)-2-methylmalate dehydratase small subunit: leuD.
4) D-erythro-3-Methylmalate => 2-Oxobutanoate. 2-Oxobutanoate + CO2 + NADH + H+ <=> D-erythro-3-Methylmalate + NAD+ (R00994, EC 1.1.1.85). Catalysed by 3-isopropylmalate dehydrogenase: leuB (CCUN_0625).

## Further reactions
- L-Threonine => 2-Oxobutanoate. L-Threonine <=> 2-Oxobutanoate + Ammonia (R00996, EC 4.3.1.19). Catalysed by threonine dehydratase: ilvA (CCUN_0821).
- L-Methionine => S-Adenosyl-L-methionine. Orthophosphate + Diphosphate + S-Adenosyl-L-methionine <=> ATP + L-Methionine + H2O (R00177, EC 2.5.1.6). Catalysed by S-adenosylmethionine synthetase: metK (CCUN_1044).
- S-Ribosyl-L-homocysteine => L-Homocysteine. S-Ribosyl-L-homocysteine <=> (S)-4,5-Dihydroxypentane-2,3-dione + L-Homocysteine (R01291, EC 4.4.1.21). Catalysed by S-ribosylhomocysteine lyase: luxS (CCUN_0303).
- D-Fructose 1,6-bisphosphate <=> D-Glyceraldehyde 3-phosphate. D-Fructose 1,6-bisphosphate <=> Glycerone phosphate + D-Glyceraldehyde 3-phosphate (R01068, EC 4.1.2.13). Catalysed by fructose-bisphosphate aldolase, class II: fbaA (CCUN_0605).
- Prephenate => Phenylpyruvate. Prephenate <=> Phenylpyruvate + H2O + CO2 (R01373, EC 4.2.1.51). Catalysed by chorismate mutase / prephenate dehydratase: pheA.
- Phenylpyruvate => L-Phenylalanine. L-Phenylalanine + 2-Oxoglutarate <=> Phenylpyruvate + L-Glutamate (R00694, EC 2.6.1.1, 2.6.1.9). Catalysed by aspartate aminotransferase: aspB; histidinol-phosphate aminotransferase: hisC.
- L-Arogenate => L-Phenylalanine. L-Arogenate <=> L-Phenylalanine + H2O + CO2 (R00691, EC 4.2.1.51). Catalysed by chorismate mutase / prephenate dehydratase: pheA.
- D-Ribose 5-phosphate => 5-Phospho-alpha-D-ribose 1-diphosphate. ATP + D-Ribose 5-phosphate <=> AMP + 5-Phospho-alpha-D-ribose 1-diphosphate (R01049, EC 2.7.6.1). Catalysed by ribose-phosphate pyrophosphokinase: prs (CCUN_1071).
- Pyruvate => Oxaloacetate. ATP + Pyruvate + HCO3- <=> ADP + Orthophosphate + Oxaloacetate (R00344, EC 6.4.1.1). Catalysed by pyruvate carboxylase subunit A: pycA (CCUN_1252); pyruvate carboxylase subunit B: pycB (CCUN_0911).
- 3-Methyl-2-oxobutanoic acid => alpha-Isopropylmalate. alpha-Isopropylmalate + CoA <=> Acetyl-CoA + 3-Methyl-2-oxobutanoic acid + H2O (R01213, EC 2.3.3.13). Catalysed by 2-isopropylmalate synthase: CCUN_0375, leuA (CCUN_0626).
- alpha-Isopropylmalate => (2R,3S)-3-Isopropylmalate. (2R,3S)-3-Isopropylmalate <=> alpha-Isopropylmalate (R10170, EC 4.2.1.33). Catalysed by 3-isopropylmalate/(R)-2-methylmalate dehydratase large subunit: leuC; 3-isopropylmalate/(R)-2-methylmalate dehydratase small subunit: leuD.
- (2R,3S)-3-Isopropylmalate => 4-Methyl-2-oxopentanoate. (2R,3S)-3-Isopropylmalate + NAD+ <=> 4-Methyl-2-oxopentanoate + CO2 + NADH + H+ (R10052, EC 1.1.1.85). Catalysed by 3-isopropylmalate dehydrogenase: leuB.
- L-Aspartate <=> Oxaloacetate. L-Aspartate + 2-Oxoglutarate <=> Oxaloacetate + L-Glutamate (R00355, EC 2.6.1.1). Catalysed by aspartate aminotransferase: aspB.
- L-Glutamate => L-Glutamine. ATP + L-Glutamate + Ammonia <=> ADP + Orthophosphate + L-Glutamine (R00253, EC 6.3.1.2). Catalysed by glutamine synthetase: glnA (CCUN_0854).
- L-Glutamine => L-Glutamate. 2 L-Glutamate + NADP+ <=> L-Glutamine + 2-Oxoglutarate + NADPH + H+ (R00114, EC 1.4.1.13). Catalysed by glutamate synthase (NADPH) large chain: gltB (CCUN_1835); glutamate synthase (NADPH) small chain: gltD (CCUN_1403).
- Glycine <=> L-Serine. 5,10-Methylenetetrahydrofolate + Glycine + H2O <=> Tetrahydrofolate + L-Serine (R00945, EC 2.1.2.1). Catalysed by glycine hydroxymethyltransferase: glyA (CCUN_0158).
- L-Serine => Pyruvate. L-Serine <=> Pyruvate + Ammonia (R00220, EC 4.3.1.19). Catalysed by threonine dehydratase: ilvA.
- (S)-1-Pyrroline-5-carboxylate => L-Proline. L-Proline + NAD+ <=> (S)-1-Pyrroline-5-carboxylate + NADH + H+ (R01248, EC 1.5.1.2). Catalysed by pyrroline-5-carboxylate reductase: proC.
- O-Phospho-L-serine => L-Cysteine. O-Phospho-L-serine + Hydrogen sulfide <=> L-Cysteine + Orthophosphate (R07274, EC 2.5.1.47). Catalysed by cysteine synthase: cysK, CCUN_1229.
- L-Histidinol => L-Histidine. L-Histidinol + 2 NAD+ + H2O <=> L-Histidine + 2 NADH + 2 H+ (R01158, EC 1.1.1.23). Catalysed by histidinol dehydrogenase: hisD.
- L-Leucine <=> 4-Methyl-2-oxopentanoate. L-Leucine + 2-Oxoglutarate <=> 4-Methyl-2-oxopentanoate + L-Glutamate (R01090, EC 2.6.1.42). Catalysed by branched-chain amino acid aminotransferase: ilvE.

## Modules complete in this genome
- Valine/isoleucine biosynthesis, pyruvate => valine / 2-oxobutanoate => isoleucine (M00019)
- Serine biosynthesis, glycerate-3P => serine (M00020)
- Cysteine biosynthesis, serine => cysteine (M00021)
- Shikimate pathway, phosphoenolpyruvate + erythrose-4P => chorismate (M00022)
- Tryptophan biosynthesis, chorismate => tryptophan (M00023)
- Histidine biosynthesis, PRPP => histidine (M00026)
- Citrate cycle, first carbon oxidation, oxaloacetate => 2-oxoglutarate (M00010)
- Glycolysis, core module involving three-carbon compounds (M00002)
- PRPP biosynthesis, ribose-5P => PRPP (M00005)
- Pentose phosphate pathway, non-oxidative phase, fructose-6P => ribose-5P (M00007)
- Proline biosynthesis, glutamate => proline (M00015)
- Lysine biosynthesis, succinyl-DAP pathway, aspartate => lysine (M00016)
- Threonine biosynthesis, aspartate => homoserine => threonine (M00018)
- Isoleucine biosynthesis, threonine => 2-oxobutanoate => isoleucine (M00570)
- Leucine biosynthesis, 2-oxoisovalerate => 2-oxoisocaproate (M00432)
- Arginine biosynthesis, ornithine => arginine (M00844)
